AGORA 1.03 Exiguobacterium aurantiacum DSM 6208: Glycerophospholipid metabolism (part 1 of 2)
Organism: Exiguobacterium aurantiacum DSM 6208
179 reactions and 27 genes.

reaction | equation | compartment | EC | gene rule | PMID
14-methyl-hexa-decanoyl-ACP[acyl-carrier-protein] transferase | 14-methyl-hexa-decanoyl-ACP + CoA <=> acyl carrier protein + fa12coa,Anteiso-C17:0 CoA Anteisoheptadecanoyl-CoA | cytosol | - | g.241173.CDS.2140 | -
2-methylbutanoyl-CoA[acyl-carrier-protein] transferase | 2-methylbutanoyl-CoA(4-) + acyl carrier protein <=> 2-methylbutanoyl-ACP,2-methylbutyryl-ACP + CoA | cytosol | - | g.241173.CDS.2140 | -
12-methyl-tetra-decanoyl-ACP[acyl-carrier-protein] transferase | 12-methyl-tetra-decanoyl-ACP + CoA <=> acyl carrier protein + fa4coa,Anteiso-C15:0 CoA Anteisopentadecanoyl-CoA | cytosol | - | g.241173.CDS.2140 | -
2-methylpropionyl-CoA[acyl-carrier-protein] transferase | acyl carrier protein + isobutyryl-CoA(4-) <=> 2-methylpropionyl-ACP,isobutyryl-ACP + CoA | cytosol | - | g.241173.CDS.2140 | -
14-methyl-pentadecanoyl-ACP[acyl-carrier-protein] transferase | 14-methyl-pentadecanoyl-ACP + CoA <=> acyl carrier protein + fa6coa,Iso-C16:0 CoA Isohexadecanoyl-CoA | cytosol | - | g.241173.CDS.2140 | -
15-methyl-hexa-decanoyl-ACP[acyl-carrier-protein] transferase | 15-methyl-hexa-decanoyl-ACP + CoA <=> acyl carrier protein + fa11coa, Iso-C17:0 CoA Isoheptadecanoyl-CoA | cytosol | - | g.241173.CDS.2140 | -
13-methyl-tetra-decanoyl-ACP[acyl-carrier-protein] transferase | 13-methyl-tetra-decanoyl-ACP + CoA <=> acyl carrier protein + fa3coa,Iso-C15:0 CoA Isopentadecanoyl-CoA | cytosol | - | g.241173.CDS.2140 | -
12-methyl-tridecanoyl-ACP[acyl-carrier-protein] transferase | 12-methyl-tridecanoyl-ACP + CoA <=> acyl carrier protein + fa1coa,Iso-C14:0 CoA Isotetradecanoyl-CoA | cytosol | - | g.241173.CDS.2140 | -
3-methylbutanoyl-CoA[acyl-carrier-protein] transferase | acyl carrier protein + Isovaleryl-CoA <=> 3-methylbutanoyl-ACP,isovaleryl-ACP + CoA | cytosol | - | g.241173.CDS.2140 | -
hexadecanoyl-ACP[acyl-carrier-protein] transferase | CoA + Palmitoyl-ACP (n-C16:0ACP) <=> acyl carrier protein + Palmitoyl-CoA (n-C16:0CoA) | cytosol | - | g.241173.CDS.2140 | -
stearyl-ACP[acyl-carrier-protein] transferase | CoA + Octadecanoyl-ACP (n-C18:0ACP) <=> acyl carrier protein + Stearoyl-CoA (n-C18:0CoA) | cytosol | - | g.241173.CDS.2140 | -
tetradecanoyl-ACP[acyl-carrier-protein] transferase | CoA + Myristoyl-ACP (n-C14:0ACP) <=> acyl carrier protein + Tetradecanoyl-CoA (n-C14:0CoA) | cytosol | - | g.241173.CDS.2140 | -
myristoyl-1-acylglycerol-3-phosphate O-acyltransferase | 1-tetradecanoyl-sn-glycerol 3-phosphate + Tetradecanoyl-CoA (n-C14:0CoA) => CoA + 1,2-ditetradecanoyl-sn-glycerol 3-phosphate | cytosol | - | g.241173.CDS.2650 or g.241173.CDS.2135 | -
CDP-diacylglycerol synthetase (n-C14:0) | CTP + H+ + 1,2-ditetradecanoyl-sn-glycerol 3-phosphate => CDP-1,2-ditetradecanoylglycerol + Diphosphate | cytosol | 2.7.7.41 | g.241173.CDS.2486 | -
Phosphatidylglycerol synthase (n-C14:0) | CDP-1,2-ditetradecanoylglycerol + Glycerol 3-phosphate => CMP + H+ + Phosphatidylglycerophosphate (ditetradecanoyl, n-C14:0) | cytosol | - | g.241173.CDS.980 | -
Phosphatidylserine syntase (n-C14:0) | CDP-1,2-ditetradecanoylglycerol + L-serine => CMP + H+ + phosphatidylserine (ditetradecanoyl, n-C14:0) | cytosol | - | g.241173.CDS.2092 | -
Phosphatidylserine decarboxylase (n-C14:0) | H+ + phosphatidylserine (ditetradecanoyl, n-C14:0) => CO2 + phosphatidylethanolamine (ditetradecanoyl, n-C14:0) | cytosol | - | g.241173.CDS.2346 | -
stearoyl-1-acylglycerol-3-phosphate O-acyltransferase | 1-octadecanoyl-sn-glycerol 3-phosphate + Stearoyl-CoA (n-C18:0CoA) => CoA + 1,2-dioctadecanoyl-sn-glycerol 3-phosphate | cytosol | - | g.241173.CDS.2650 or g.241173.CDS.2135 | -
CDP-diacylglycerol synthetase (n-C18:0) | CTP + H+ + 1,2-dioctadecanoyl-sn-glycerol 3-phosphate => CDP-1,2-dioctadecanoylglycerol + Diphosphate | cytosol | 2.7.7.41 | g.241173.CDS.2486 | -
Phosphatidylglycerol synthase (n-C18:0) | CDP-1,2-dioctadecanoylglycerol + Glycerol 3-phosphate => CMP + H+ + Phosphatidylglycerophosphate (dioctadecanoyl, n-C18:0) | cytosol | 2.7.8.5 | g.241173.CDS.980 | -
phosphatidylglycerol phosphate phosphatase (n-C18:0) | H2O + Phosphatidylglycerophosphate (dioctadecanoyl, n-C18:0) => Phosphatidylglycerol (dioctadecanoyl, n-C18:0) + phosphate | cytosol | 3.1.3.27 | unknown gene | -
stearoyl-cardiolipin synthase | 2 Phosphatidylglycerol (dioctadecanoyl, n-C18:0) <=> cardiolipin (tetraoctadecanoyl, n-C18:0) + Glycerol | cytosol | - | g.241173.CDS.2150 or g.241173.CDS.853 or g.241173.CDS.1586 or g.241173.CDS.2281 | -
myristoyl-cardiolipin synthase | 2 Phosphatidylglycerol (ditetradecanoyl, n-C14:0) <=> cardiolipin (tetratetradecanoyl, n-C14:0) + Glycerol | cytosol | - | g.241173.CDS.853 or g.241173.CDS.2281 or g.241173.CDS.1586 or g.241173.CDS.2150 | -
palmitoyl-cardiolipin synthase | 2 Phosphatidylglycerol (dihexadecanoyl, n-C16:0) <=> cardiolipin (tetrahexadecanoyl, n-C16:0) + Glycerol | cytosol | - | g.241173.CDS.853 or g.241173.CDS.2281 or g.241173.CDS.1586 or g.241173.CDS.2150 | -
anteisopentadecanoyl-cardiolipin synthase | 2 Phosphatidylglycerol (12-methyl-tetradecanoyl, anteiso-C15) <=> cardiolipin (12-methyl-tetradecanoyl, anteiso-C15) + Glycerol | cytosol | - | g.241173.CDS.1586 or g.241173.CDS.2281 or g.241173.CDS.853 or g.241173.CDS.2150 | -
anteisoheptadecanoyl-cardiolipin synthase | 2 Phosphatidylglycerol (14-methyl-hexadecanoyl, anteiso-C17) <=> cardiolipin (14-methyl-hexadecanoyl, anteiso-C17) + Glycerol | cytosol | - | g.241173.CDS.2281 or g.241173.CDS.1586 or g.241173.CDS.853 or g.241173.CDS.2150 | -
isotetradecanoyl-cardiolipin synthase | 2 Phosphatidylglycerol (12-methyltridecanoyl, iso-C14) <=> cardiolipin (12-methyl-tridecanoyl, iso-C14) + Glycerol | cytosol | - | g.241173.CDS.853 or g.241173.CDS.2281 or g.241173.CDS.1586 or g.241173.CDS.2150 | -
isopentadecanoyl-cardiolipin synthase | 2 Phosphatidylglycerol (13-methyltetradecanoyl, iso-C15) <=> cardiolipin (13-methyl-tetradecanoyl, iso-C15) + Glycerol | cytosol | - | g.241173.CDS.2281 or g.241173.CDS.1586 or g.241173.CDS.853 or g.241173.CDS.2150 | -
isohexadecanoyl-cardiolipin synthase | 2 Phosphatidylglycerol (14-methylpentadecanoyl, iso-C16) <=> cardiolipin (14-methyl-pentadecanoyl, iso-C16) + Glycerol | cytosol | - | g.241173.CDS.853 or g.241173.CDS.1586 or g.241173.CDS.2281 or g.241173.CDS.2150 | -
isoheptadecanoyl-cardiolipin synthase | 2 Phosphatidylglycerol (15-methyl-hexadecanoyl, iso-C17) <=> cardiolipin (15-methyl-hexadecanoyl, iso-C17) + Glycerol | cytosol | - | g.241173.CDS.2150 or g.241173.CDS.853 or g.241173.CDS.1586 or g.241173.CDS.2281 | -
Glycerol dehydrogenase | Glycerol + NAD+ => glycerone + H+ + NADH | cytosol | 1.1.1.6 | (g.241173.CDS.1766 or g.241173.CDS.875) or (g.241173.CDS.1766 or g.241173.CDS.875) | -
Glycerol Kinase | ATP + Glycerol => ADP + Glycerol 3-phosphate + H+ | cytosol | 2.7.1.30 | g.241173.CDS.1490 | -
glycerol-3-phosphate acyltransferase (C12:0) | Dodecanoyl-ACP (n-C12:0ACP) + Glycerol 3-phosphate => 1-acyl-sn-glycerol 3-phosphate(2-) + acyl carrier protein | cytosol | 2.3.1.15 | (g.241173.CDS.2421 or g.241173.CDS.2864) and g.241173.CDS.1065 | -
1-tetradecanoyl-sn-glycerol 3-phosphate O-acyltransferase (n-C12:0) | 1-acyl-sn-glycerol 3-phosphate(2-) + Dodecanoyl-ACP (n-C12:0ACP) => acyl carrier protein + 1,2-didodecanoyl-sn-glycerol 3-phosphate | cytosol | 2.3.1.51 | g.241173.CDS.2650 or g.241173.CDS.2135 | -
CDP-diacylglycerol synthetase (n-C12:0) | CTP + H+ + 1,2-didodecanoyl-sn-glycerol 3-phosphate => CDP-1,2-didodecanoylglycerol + Diphosphate | cytosol | 2.7.7.41 | g.241173.CDS.2486 | -
Phosphatidylglycerol synthase (n-C12:0) | CDP-1,2-didodecanoylglycerol + Glycerol 3-phosphate => CMP + H+ + Phosphatidylglycerophosphate (didodecanoyl, n-C12:0) | cytosol | 2.7.8.5 | g.241173.CDS.980 | -
Phosphatidylserine syntase (n-C12:0) | CDP-1,2-didodecanoylglycerol + L-serine => CMP + H+ + phosphatidylserine (didodecanoyl, n-C12:0) | cytosol | 2.7.8.8 | g.241173.CDS.2092 | -
Phosphatidylserine decarboxylase (n-C12:0) | H+ + phosphatidylserine (didodecanoyl, n-C12:0) => CO2 + phosphatidylethanolamine (didodecanoyl, n-C12:0) | cytosol | 4.1.1.65 | g.241173.CDS.2346 | -
Lysophospholipase L1 (2-acylglycerophosphotidate, n-C12:0) | 1-acyl-sn-glycerol 3-phosphate(2-) + H2O => laurate + Glycerol 3-phosphate + H+ | cytosol | - | g.241173.CDS.2284 | -
glycerol-3-phosphate acyltransferase (C14:0) | Glycerol 3-phosphate + Myristoyl-ACP (n-C14:0ACP) => 1-tetradecanoyl-sn-glycerol 3-phosphate + acyl carrier protein | cytosol | 2.3.1.15 | (g.241173.CDS.2421 or g.241173.CDS.2864) and g.241173.CDS.1065 | -
1-tetradecanoyl-sn-glycerol 3-phosphate O-acyltransferase (n-C14:0) | 1-tetradecanoyl-sn-glycerol 3-phosphate + Myristoyl-ACP (n-C14:0ACP) => acyl carrier protein + 1,2-ditetradecanoyl-sn-glycerol 3-phosphate | cytosol | 2.3.1.51 | g.241173.CDS.2650 or g.241173.CDS.2135 | -
Lysophospholipase L1 (2-acylglycerophosphotidate, n-C14:0) | 1-tetradecanoyl-sn-glycerol 3-phosphate + H2O => Glycerol 3-phosphate + H+ + tetradecanoate (n-C14:0) | cytosol | - | g.241173.CDS.2284 | -
glycerol-3-phosphate acyltransferase (C14:1) | Glycerol 3-phosphate + cis-tetradec-7-enoyl-[acyl-carrier protein] (n-C14:1) => 1-tetradec-7-enoyl-sn-glycerol 3-phosphate + acyl carrier protein | cytosol | 2.3.1.15 | g.241173.CDS.1065 and (g.241173.CDS.2864 or g.241173.CDS.2421) | -
1-tetradec-7-enoyl-sn-glycerol 3-phosphate O-acyltransferase (n-C14:1) | 1-tetradec-7-enoyl-sn-glycerol 3-phosphate + cis-tetradec-7-enoyl-[acyl-carrier protein] (n-C14:1) => acyl carrier protein + 1,2-ditetradec-7-enoyl-sn-glycerol 3-phosphate | cytosol | 2.3.1.51 | g.241173.CDS.2650 or g.241173.CDS.2135 | -
CDP-diacylglycerol synthetase (n-C14:1) | CTP + H+ + 1,2-ditetradec-7-enoyl-sn-glycerol 3-phosphate => CDP-1,2-ditetradec-7-enoylglycerol + Diphosphate | cytosol | 2.7.7.41 | g.241173.CDS.2486 | -
Phosphatidylglycerol synthase (n-C14:1) | CDP-1,2-ditetradec-7-enoylglycerol + Glycerol 3-phosphate => CMP + H+ + Phosphatidylglycerophosphate (ditetradec-7-enoyl, n-C14:1) | cytosol | - | g.241173.CDS.980 | -
Phosphatidylserine syntase (n-C14:1) | CDP-1,2-ditetradec-7-enoylglycerol + L-serine => CMP + H+ + phosphatidylserine (ditetradec-7-enoyl, n-C14:1) | cytosol | - | g.241173.CDS.2092 | -
Phosphatidylserine decarboxylase (n-C14:1) | H+ + phosphatidylserine (ditetradec-7-enoyl, n-C14:1) => CO2 + phosphatidylethanolamine (ditetradec-7-enoyl, n-C14:1) | cytosol | - | g.241173.CDS.2346 | -
Lysophospholipase L1 (2-acylglycerophosphotidate, n-C14:1) | 1-tetradec-7-enoyl-sn-glycerol 3-phosphate + H2O => Glycerol 3-phosphate + H+ + tetradecenoate (n-C14:1) | cytosol | - | g.241173.CDS.2284 | -
glycerol-3-phosphate acyltransferase (C16:0) | Glycerol 3-phosphate + Palmitoyl-ACP (n-C16:0ACP) => 1-hexadecanoyl-sn-glycerol 3-phosphate + acyl carrier protein | cytosol | 2.3.1.15 | (g.241173.CDS.2864 or g.241173.CDS.2421) and g.241173.CDS.1065 | -
palmitoyl-1-acylglycerol-3-phosphate O-acyltransferase | 1-hexadecanoyl-sn-glycerol 3-phosphate + Palmitoyl-CoA (n-C16:0CoA) => CoA + 1,2-dihexadecanoyl-sn-glycerol 3-phosphate | cytosol | - | g.241173.CDS.2650 or g.241173.CDS.2135 | -
CDP-diacylglycerol synthetase (n-C16:0) | CTP + H+ + 1,2-dihexadecanoyl-sn-glycerol 3-phosphate => CDP-1,2-dihexadecanoylglycerol + Diphosphate | cytosol | 2.7.7.41 | g.241173.CDS.2486 | -
Phosphatidylglycerol synthase (n-C16:0) | CDP-1,2-dihexadecanoylglycerol + Glycerol 3-phosphate => CMP + H+ + Phosphatidylglycerophosphate (dihexadecanoyl, n-C16:0) | cytosol | 2.7.8.5 | g.241173.CDS.980 | -
Phosphatidylserine syntase (n-C16:0) | CDP-1,2-dihexadecanoylglycerol + L-serine => CMP + H+ + phosphatidylserine (dihexadecanoyl, n-C16:0) | cytosol | 2.7.8.8 | g.241173.CDS.2092 | -
Phosphatidylserine decarboxylase (n-C16:0) | H+ + phosphatidylserine (dihexadecanoyl, n-C16:0) => CO2 + phosphatidylethanolamine (dihexadecanoyl, n-C16:0) | cytosol | 4.1.1.65 | g.241173.CDS.2346 | -
1-hexadecanoyl-sn-glycerol 3-phosphate O-acyltransferase (n-C16:0) | 1-hexadecanoyl-sn-glycerol 3-phosphate + Palmitoyl-ACP (n-C16:0ACP) => acyl carrier protein + 1,2-dihexadecanoyl-sn-glycerol 3-phosphate | cytosol | 2.3.1.51 | g.241173.CDS.2135 or g.241173.CDS.2650 | -
Lysophospholipase L1 (2-acylglycerophosphotidate, n-C16:0) | 1-hexadecanoyl-sn-glycerol 3-phosphate + H2O => Glycerol 3-phosphate + H+ + Hexadecanoate (n-C16:0) | cytosol | - | g.241173.CDS.2284 | -
glycerol-3-phosphate acyltransferase (C16:1) | Glycerol 3-phosphate + cis-hexadec-9-enoyl-[acyl-carrier protein] (n-C16:1) => 1-hexadec-9-enoyl-sn-glycerol 3-phosphate + acyl carrier protein | cytosol | 2.3.1.15 | (g.241173.CDS.2864 or g.241173.CDS.2421) and g.241173.CDS.1065 | -
1-hexadec-7-enoyl-sn-glycerol 3-phosphate O-acyltransferase (n-C16:1) | 1-hexadec-9-enoyl-sn-glycerol 3-phosphate + cis-hexadec-9-enoyl-[acyl-carrier protein] (n-C16:1) => acyl carrier protein + 1,2-dihexadec-9-enoyl-sn-glycerol 3-phosphate | cytosol | 2.3.1.51 | g.241173.CDS.2135 or g.241173.CDS.2650 | -
CDP-diacylglycerol synthetase (n-C16:1) | CTP + H+ + 1,2-dihexadec-9-enoyl-sn-glycerol 3-phosphate => CDP-1,2-dihexadec-9-enoylglycerol + Diphosphate | cytosol | 2.7.7.41 | g.241173.CDS.2486 | -
Phosphatidylglycerol synthase (n-C16:1) | CDP-1,2-dihexadec-9-enoylglycerol + Glycerol 3-phosphate => CMP + H+ + Phosphatidylglycerophosphate (dihexadec-9-enoyl, n-C16:1) | cytosol | 2.7.8.5 | g.241173.CDS.980 | -
Phosphatidylserine syntase (n-C16:1) | CDP-1,2-dihexadec-9-enoylglycerol + L-serine => CMP + H+ + phosphatidylserine (dihexadec-9-enoyl, n-C16:1) | cytosol | 2.7.8.8 | g.241173.CDS.2092 | -
Phosphatidylserine decarboxylase (n-C16:1) | H+ + phosphatidylserine (dihexadec-9-enoyl, n-C16:1) => CO2 + phosphatidylethanolamine (dihexadec-9enoyl, n-C16:1) | cytosol | 4.1.1.65 | g.241173.CDS.2346 | -
Lysophospholipase L1 (2-acylglycerophosphotidate, n-C16:1) | 1-hexadec-9-enoyl-sn-glycerol 3-phosphate + H2O => Glycerol 3-phosphate + H+ + Hexadecenoate (n-C16:1) | cytosol | - | g.241173.CDS.2284 | -
glycerol-3-phosphate acyltransferase (C18:0) | Glycerol 3-phosphate + Octadecanoyl-ACP (n-C18:0ACP) => 1-octadecanoyl-sn-glycerol 3-phosphate + acyl carrier protein | cytosol | 2.3.1.15 | g.241173.CDS.1065 and (g.241173.CDS.2421 or g.241173.CDS.2864) | -
1-octadecanoyl-sn-glycerol 3-phosphate O-acyltransferase (n-C18:0) | 1-octadecanoyl-sn-glycerol 3-phosphate + Octadecanoyl-ACP (n-C18:0ACP) => acyl carrier protein + 1,2-dioctadecanoyl-sn-glycerol 3-phosphate | cytosol | 2.3.1.51 | g.241173.CDS.2135 or g.241173.CDS.2650 | -
Lysophospholipase L1 (2-acylglycerophosphotidate, n-C18:0) | 1-octadecanoyl-sn-glycerol 3-phosphate + H2O => Glycerol 3-phosphate + H+ + octadecanoate (n-C18:0) | cytosol | - | g.241173.CDS.2284 | -
glycerol-3-phosphate acyltransferase (C18:1) | Glycerol 3-phosphate + cis-octadec-11-enoyl-[acyl-carrier protein] (n-C18:1) => 1-octadec-11-enoyl-sn-glycerol 3-phosphate + acyl carrier protein | cytosol | 2.3.1.15 | (g.241173.CDS.2421 or g.241173.CDS.2864) and g.241173.CDS.1065 | -
1-octadec-7-enoyl-sn-glycerol 3-phosphate O-acyltransferase (n-C18:1) | 1-octadec-11-enoyl-sn-glycerol 3-phosphate + cis-octadec-11-enoyl-[acyl-carrier protein] (n-C18:1) => acyl carrier protein + 1,2-dioctadec-11-enoyl-sn-glycerol 3-phosphate | cytosol | 2.3.1.51 | g.241173.CDS.2650 or g.241173.CDS.2135 | -
CDP-diacylglycerol synthetase (n-C18:1) | CTP + H+ + 1,2-dioctadec-11-enoyl-sn-glycerol 3-phosphate => CDP-1,2-dioctadec-11-enoylglycerol + Diphosphate | cytosol | 2.7.7.41 | g.241173.CDS.2486 | -
Phosphatidylglycerol synthase (n-C18:1) | CDP-1,2-dioctadec-11-enoylglycerol + Glycerol 3-phosphate => CMP + H+ + Phosphatidylglycerophosphate (dioctadec-11-enoyl, n-C18:1) | cytosol | 2.7.8.5 | g.241173.CDS.980 | -
Phosphatidylserine syntase (n-C18:1) | CDP-1,2-dioctadec-11-enoylglycerol + L-serine => CMP + H+ + phosphatidylserine (dioctadec-11-enoyl, n-C18:1) | cytosol | 2.7.8.8 | g.241173.CDS.2092 | -
Phosphatidylserine decarboxylase (n-C18:1) | H+ + phosphatidylserine (dioctadec-11-enoyl, n-C18:1) => CO2 + phosphatidylethanolamine (dioctadec-11-enoyl, n-C18:1) | cytosol | 4.1.1.65 | g.241173.CDS.2346 | -
Lysophospholipase L1 (2-acylglycerophosphotidate, n-C18:1) | 1-octadec-11-enoyl-sn-glycerol 3-phosphate + H2O => Glycerol 3-phosphate + H+ + octadecenoate (n-C18:1) | cytosol | - | g.241173.CDS.2284 | -
anteisopentadecanoyl-glycerol-3-phosphate O-acyltransferase | fa4coa,Anteiso-C15:0 CoA Anteisopentadecanoyl-CoA + Glycerol 3-phosphate + H+ => 1-anteisopentadecanoyl-sn-glycerol 3-phosphate (12-methyl-tetradecanoyl, anteiso-C15) + CoA | cytosol | - | g.241173.CDS.1065 and (g.241173.CDS.2864 or g.241173.CDS.2421) | -
anteisopentadecanoyl-1-acylglycerol-3-phosphate O-acyltransferase | 1-anteisopentadecanoyl-sn-glycerol 3-phosphate (12-methyl-tetradecanoyl, anteiso-C15) + fa4coa,Anteiso-C15:0 CoA Anteisopentadecanoyl-CoA => CoA + H+ + 1,2-dianteisopentadecanoyl-sn-glycerol 3-phosphate (12-methyl-tetradecanoyl, anteiso-C15) | cytosol | - | g.241173.CDS.2650 or g.241173.CDS.2135 | -
anteisopentadecanoyl-phosphatidate cytidylyltransferase | CTP + H+ + 1,2-dianteisopentadecanoyl-sn-glycerol 3-phosphate (12-methyl-tetradecanoyl, anteiso-C15) => CDP-1,2-dianteisopentadecanoylglycerol (12-methyl-tetradecanoyl, anteiso-C15) + Diphosphate | cytosol | - | g.241173.CDS.2486 | -
anteisopentadecanoyl-CDPdiacylglycerolsn-glycerol-3-phosphate 3-phosphatidyltransferase | CDP-1,2-dianteisopentadecanoylglycerol (12-methyl-tetradecanoyl, anteiso-C15) + Glycerol 3-phosphate => CMP + H+ + Phosphatidylglycerophosphate (12-methyl-tetradecanoyl, anteiso-C15) | cytosol | - | g.241173.CDS.980 | -
anteisopentadecanoyl-CDPdiacylglycerol-serine O-phosphatidyltransferase | CDP-1,2-dianteisopentadecanoylglycerol (12-methyl-tetradecanoyl, anteiso-C15) + L-serine => CMP + H+ + Phosphatidylserine (12-methyl-tetradecanoyl, anteiso-C15) | cytosol | - | g.241173.CDS.2092 | -
anteisopentadecanoyl-phosphatidylserine decarboxylase | H+ + Phosphatidylserine (12-methyl-tetradecanoyl, anteiso-C15) => CO2 + Phosphatidylethanolamine (12-methyl-tetradecanoyl, anteiso-C15) | cytosol | - | g.241173.CDS.2346 | -
anteisoheptadecanoyl-glycerol-3-phosphate O-acyltransferase | fa12coa,Anteiso-C17:0 CoA Anteisoheptadecanoyl-CoA + Glycerol 3-phosphate => 1-anteisoheptadecanoyl-sn-glycerol 3-phosphate (14-methyl-hexadecanoyl, anteiso-C17) + CoA | cytosol | - | (g.241173.CDS.2864 or g.241173.CDS.2421) and g.241173.CDS.1065 | -
anteisoheptadecanoyl-1-acylglycerol-3-phosphate O-acyltransferase | 1-anteisoheptadecanoyl-sn-glycerol 3-phosphate (14-methyl-hexadecanoyl, anteiso-C17) + fa12coa,Anteiso-C17:0 CoA Anteisoheptadecanoyl-CoA => CoA + 1,2-dianteisoheptadecanoyl-sn-glycerol 3-phosphate (14-methyl-hexadecanoyl, anteiso-C17) | cytosol | - | g.241173.CDS.2650 or g.241173.CDS.2135 | -
anteisoheptadecanoyl-phosphatidate cytidylyltransferase | CTP + H+ + 1,2-dianteisoheptadecanoyl-sn-glycerol 3-phosphate (14-methyl-hexadecanoyl, anteiso-C17) => CDP-1,2-dianteisoheptadecanoylglycerol (14-methyl-hexadecanoyl, anteiso-C17) + Diphosphate | cytosol | - | g.241173.CDS.2486 | -
anteisoheptadecanoyl-CDPdiacylglycerolsn-glycerol-3-phosphate 3-phosphatidyltransferase | CDP-1,2-dianteisoheptadecanoylglycerol (14-methyl-hexadecanoyl, anteiso-C17) + Glycerol 3-phosphate => CMP + H+ + Phosphatidylglycerophosphate (14-methyl-hexadecanoyl, anteiso-C17) | cytosol | - | g.241173.CDS.980 | -
anteisoheptadecanoyl-Phosphatidylglycerophosphate phosphohydrolase | H2O + Phosphatidylglycerophosphate (14-methyl-hexadecanoyl, anteiso-C17) => Phosphatidylglycerol (14-methyl-hexadecanoyl, anteiso-C17) + phosphate | cytosol | - | unknown gene | -
anteisoheptadecanoyl-CDPdiacylglycerol-serine O-phosphatidyltransferase | CDP-1,2-dianteisoheptadecanoylglycerol (14-methyl-hexadecanoyl, anteiso-C17) + L-serine => CMP + H+ + Phosphatidylserine (14-methyl-hexadecanoyl, anteiso-C17) | cytosol | - | g.241173.CDS.2092 | -
anteisoheptadecanoyl-phosphatidylserine decarboxylase | H+ + Phosphatidylserine (14-methyl-hexadecanoyl, anteiso-C17) => CO2 + Phosphatidylethanolamine (14-methyl-hexadecanoyl, anteiso-C17) | cytosol | - | g.241173.CDS.2346 | -
anteisoheptadecanoyl-phosphatidic acid phosphatase | H2O + 1,2-dianteisoheptadecanoyl-sn-glycerol 3-phosphate (14-methyl-hexadecanoyl, anteiso-C17) => 1,2-Dianteisoheptadecanoyl-sn-glycerol + phosphate | cytosol | - | - | -
anteisoheptadecanoyl-UDP-glucosyltransferase (monoglucosyl) | 1,2-Dianteisoheptadecanoyl-sn-glycerol + UDPglucose <=> H+ + Monoglucosyl-1,2 dianteisoheptadecanoylglycerol + UDP | cytosol | - | unknown gene | -